L-idonate degradation in an organism or community that the file does not name
Subsystem of Unconfirmed_Organism:_Genus_species_SEED_model (diCenzo-GC/M14_genome_analyses), a genome-scale metabolic model of an organism or community that the file does not name. It holds 4 reactions and 5 genes.
The model file names no subsystems; reactions are grouped by the subsystem or pathway that their identifiers have in BiGG, VMH, KEGG or MetaCyc, so a group may be only a fragment of its pathway.

1. D-Gluconate:NAD+ 5-oxidoreductase (rxn01276_c0), EC 1.1.1.69
   NAD + GLCN <=> NADH + H+ + 5-Dehydrogluconate  (cytosol_0)
   Genes: BLJAPNOD_06215 or CDS_6129 or CDS_6026

2. D-Gluconate:NADP+ 5-oxidoreductase (rxn01278_c0), EC 1.1.1.69
   NADP + GLCN <=> NADPH + H+ + 5-Dehydrogluconate  (cytosol_0)
   Genes: BLJAPNOD_06112 or (CDS_6026 or CDS_6129 or BLJAPNOD_06215)

3. L-Idonate:NADP oxidoreductase (rxn03954_c0), EC 1.1.1.128, 1.1.1.264
   NADP + L-Idonate <=> NADPH + H+ + 5-Dehydrogluconate  (cytosol_0)
   Genes: BLJAPNOD_06111 or BLJAPNOD_06111

4. L-Idonate:NAD oxidoreductase (rxn03953_c0), EC 1.1.1.264, 1.1.1.366
   NAD + L-Idonate <=> NADH + H+ + 5-Dehydrogluconate  (cytosol_0)
   Genes: BLJAPNOD_06111 or BLJAPNOD_06111